1496.3128.PATRIC.KEGGprot.bhi (csbl/cdifficile_diet_interactions): Terpenoid backbone biosynthesis
Organism: an organism or community that the file does not name
15 reactions and 14 genes.
The model file names no subsystems; reactions are grouped by the subsystem or pathway that their identifiers have in BiGG, VMH, KEGG or MetaCyc, so a group may be only a fragment of its pathway.
The model names genes by KEGG entries, such as cdc:CD196_1992. These are probably homologs, not this organism's own genes.

reaction | equation | compartment | EC | gene rule | PMID
rxn32619_c: (E)-4-hydroxy-3-methylbut-2-en-1-yl-diphosphate:oxidized ferredoxin | 2-C-methyl-D-erythritol2-4-cyclodiphosphate + 2 H+ + 2 Reducedferredoxin <-> H2O + 1-Hydroxy-2-methyl-2-butenyl 4-diphosphate + 2 Oxidizedferredoxin | cytosol | 1.17.7.1 | cdc:CD196_1992 | -
rxn26481_c: (E)-4-hydroxy-3-methylbut-2-en-1-yl diphosphate reductase | 1-Hydroxy-2-methyl-2-butenyl 4-diphosphate + NADH + H+ -> DMAPP + H2O + NAD | cytosol | 1.17.1.2 | sth:STH1670 or cdc:CD196_1738 or tfr:BR63_04245 | -
rxn19936_c: Isopentenylpyrophosphate Isomerase | Isopentenyldiphosphate <-> DMAPP | cytosol | 5.3.3.2 | mcol:MCOLE_v1c04920 | -
rxn38135_c: (2E,6E)-farnesyl diphosphate synthetase | Isopentenyldiphosphate + DMAPP -> PPi + H+ + Geranyldiphosphate | cytosol | 2.5.1.1 | cdf:CD630_12050 | -
rxn38104_c: (2E,6E)-farnesyl diphosphate synthase | Geranyldiphosphate + Isopentenyldiphosphate -> PPi + H+ + Farnesyldiphosphate | cytosol | 2.5.1.10 | cdf:CD630_12050 | -
rxn29019_c: Heppp Synthase | Farnesyldiphosphate + 4 Isopentenyldiphosphate -> all-trans-Heptaprenyl diphosphate + 4 PPi + 4 H+ | cytosol | 2.5.1.30 | cdf:CD630_32720 or sth:STH903 | -
rxn38099_c: Trans,Trans-Farnesyl-Diphosphate:Isopentenyl-Diphosphate Farnesyltranstransferase | Isopentenyldiphosphate + Farnesyldiphosphate -> Geranylgeranyl diphosphate + PPi + H+ | cytosol | 2.5.1.29 | cdf:CD630_12050 | -
rxn19956_c: (E)-4-hydroxy-3-methylbut-2-en-1-yl diphosphate reductase | NADPH + H+ + 1-Hydroxy-2-methyl-2-butenyl 4-diphosphate -> H2O + NADP + Isopentenyldiphosphate | cytosol | 1.17.1.2 | sth:STH1670 or cdc:CD196_1738 or tfr:BR63_04245 | -
rxn32376_c: Di-Trans,Poly-Cis-Decaprenyl-Diphosphate:Isopentenyl-Diphosphate | 7 Isopentenyldiphosphate + trans,trans,cis-Geranylgeranyl diphosphate -> Bactoprenyl diphosphate + 7 PPi + 7 H+ | cytosol | 2.5.1.31 | cdf:CD630_21360 or cdf:CD630_27620 | -
rxn20839_c: Isopentenyl Phosphate Kinase | ATP + H+ + Isopentenyl phosphate <-> ADP + Isopentenyldiphosphate | cytosol | 2.7.4.-, 2.7.4.26 | - | -
rxn19646_c: 1-Deoxy-D-xylulose-5-phosphate isomeroreductase | 2-C-methyl-D-erythritol4-phosphate + NADP <-> 1-deoxy-D-xylulose5-phosphate + NADPH + H+ | cytosol | 1.1.1.267 | psim:KR76_10670 or cdc:CD196_1994 | -
rxn28646_c: 2-C-methyl-D-erythritol 2,4-cyclodiphosphate synthase | CMP + 2-C-methyl-D-erythritol2-4-cyclodiphosphate -> 2-phospho-4--cytidine5-diphospho-2-C-methyl-D-erythritol | cytosol | 4.6.1.12 | cdc:CD196_0049 | -
rxn27525_c: Cdp-Me Kinase | 4--cytidine5-diphospho-2-C-methyl-D-erythritol + ATP <-> ADP + H+ + 2-phospho-4--cytidine5-diphospho-2-C-methyl-D-erythritol | cytosol | 2.7.1.148 | cdf:CD630_35660 | -
rxn01501_c: (R)-Mevalonate:NADP+ oxidoreductase (CoA acylating) | Mevalonic acid + 2 NADP + CoA <-> 2 NADPH + 2 H+ + HMG-CoA | cytosol | 1.1.1.34 | - | -
rxn01607_c: ATP:(R)-mevalonate 5-phosphotransferase | ATP + Mevalonic acid <-> 5-phosphomevalonate + ADP + H+ | cytosol | 2.7.1.36 | - | -